# Cardiolipin Biosynthesis CL(12:0/i-12:0/i-14:0/24:0) (SMP0267374)

Organism: Mus musculus
Category: Metabolite Pathway / Metabolic

## Summary
Cardiolipin (CL) is an important component of the inner mitochondrial membrane where it constitutes about 20% of the total lipid composition. It is essential for the optimal function of numerous enzymes that are involved in mitochondrial energy metabolism (Wikipedia). Cardiolipin biosynthesis occurs mainly in the mitochondria, but there also exists an alternative synthesis route for CDP-diacylglycerol that takes place in the endoplasmic reticulum. This second route may supplement this pathway. All membrane-localized enzymes are coloured dark green in the image. First, dihydroxyacetone phosphate (or glycerone phosphate) from glycolysis is used by the cytosolic enzyme glycerol-3-phosphate dehydrogenase [NAD(+)] to synthesize sn-glycerol 3-phosphate. Second, the mitochondrial outer membrane enzyme glycerol-3-phosphate acyltransferase esterifies an acyl-group to the sn-1 position of sn-glycerol 3-phosphate to form 1-acyl-sn-glycerol 3-phosphate (lysophosphatidic acid or LPA). Third, the enzyme 1-acyl-sn-glycerol-3-phosphate acyltransferase converts LPA into phosphatidic acid (PA or 1,2-diacyl-sn-glycerol 3-phosphate) by esterifying an acyl-group to the sn-2 position of the glycerol backbone. PA is then transferred to the inner mitochondrial membrane to continue cardiolipin synthesis. Fourth, magnesium-dependent phosphatidate cytidylyltransferase catalyzes the conversion of PA into CDP-diacylglycerol. Fifth, CDP-diacylglycerol--glycerol-3-phosphate 3-phosphatidyltransferase synthesizes phosphatidylglycerophosphate (PGP). Sixth, phosphatidylglycerophosphatase and protein-tyrosine phosphatase dephosphorylates PGP to form phosphatidylglycerol (PG). Last, cardiolipin synthase catalyzes the synthesis of cardiolipin by transferring a phosphatidyl group from a second CDP-diacylglycerol to PG. It requires a divalent metal cation cofactor.

## Reactions among these elements
1. Dihydroxyacetone phosphate + NADH => Glycerol 3-phosphate + NAD; catalyst: Glycerol-3-phosphate dehydrogenase [NAD(+)], cytoplasmic (Gpd1)
2. Lauroyl-CoA + Glycerol 3-phosphate => Coenzyme A + LysoPA(12:0/0:0); catalyst: Glycerol-3-phosphate acyltransferase (Gpam), glycerol-3-phosphate acyltransferase

## Proteins
Glycerol-3-phosphate dehydrogenase [NAD(+)], cytoplasmic (Gpd1, P13707); Glycerol-3-phosphate dehydrogenase [NAD(+)], cytoplasmic (Gpd1, Q5DTS5); 1-Acyl-sn-glycerol-3-phosphate acyltransferase epsilon (Agpat5, Q9D1E8); 1-acyl-sn-glycerol-3-phosphate acyltransferase epsilon (Agpat5, Q8CGN6); Phosphatidate cytidylyltransferase 2 (Cds2, Q99L43); Phosphatidate cytidylyltransferase 2 (Cds2, Q6NSU1); CDP-diacylglycerol--glycerol-3-phosphate 3-phosphatidyltransferase, mitochondrial (Pgs1, Q8BHF7); CDP-diacylglycerol--glycerol-3-phosphate 3-phosphatidyltransferase, mitochondrial (Pgs1, Q8R4R7); Phosphatidylglycerophosphatase and protein-tyrosine phosphatase 1 (Ptpmt1, Q66GT5); Phosphatidylglycerophosphatase and protein-tyrosine phosphatase 1 (Ptpmt1, Q9D622); Glycerol-3-phosphate acyltransferase; Cardiolipin synthase

## Genes in the diagram
Gpam, Crls1

## Metabolites
Coenzyme A; Cytidine monophosphate; Cytidine triphosphate; Dihydroxyacetone phosphate; Glycerol 3-phosphate; Hydrogen Ion; Isododecanoyl-CoA; Lauroyl-CoA; LysoPA(12:0/0:0); NAD; NADH; PG(16:0/16:0); Phosphate; Pyrophosphate; Water

## References
PMID 3027100, PMID 3755721, PMID 3015943, PMID 1721057, PMID 16682971, PMID 16141072